Biotin metabolism - Chlamydia trachomatis E/Bour
KEGG pathway ctrb00780
Organism: Chlamydia trachomatis E/Bour (Prokaryotes > Bacteria > Chlamydiota > Chlamydia)
The steps and any description are KEGG's general ones. This genome's genes are matched to them by orthology.
Class: Metabolism > Metabolism of cofactors and vitamins

Biotin (vitamin H or vitamin B7) is the essential cofactor of biotin-dependent carboxylases, such as pyruvate carboxylase and acetyl-CoA carboxylase. Mammals cannot synthesize biotin, while in bacteria, fungi, and plants it is synthesized from pimelate thioester through different pathways. In E. coli and many organisms, pimelate thioester is derived from malonyl-ACP. The pathway starts with the methylation to malonyl-ACP methyl ester, followed by the fatty acid chain elongation cycle to form pimeloyl-ACP methyl ester, which is then demethylated to form pimeloyl-ACP. Pimeloyl-ACP is converted to biotin through the final four steps in the biotin bicyclic ring assembly, which are conserved among biotin-producing organisms. In B. subtilis, biotin is derived from pimeloyl-ACP formed by oxidative cleavage of long-chain acyl-ACPs. Some bacteria synthesize biotin from pimeloyl-CoA derived from pimelate. Biotin is covalently attached to biotin-dependent carboxylase by biotin protein ligase, also known as holocarboxylase synthase in mammals, to form an active holocarboxylase. After degradation of the biotinylated carboxylase into biocytin, it is further degraded by biotinidase to release free biotin, which is recycled in holocarboxylase synthesis. Biotin is catabolized by beta-oxidation of the valeric acid side chain or oxidation of sulfur in the heterocyclic ring.

Pimeloyl-ACP biosynthesis, BioC-BioH pathway, malonyl-ACP => pimeloyl-ACP (module M00572, partly present)
Step 1: Malonyl-[acyl-carrier protein] => Malonyl-[acp] methyl ester. Reaction R09543. No gene is listed for this step.
Step 2: Malonyl-[acp] methyl ester => 3-Ketoglutaryl-[acp] methyl ester. Malonyl-[acp] methyl ester + Malonyl-[acyl-carrier protein] <=> 3-Ketoglutaryl-[acp] methyl ester + CO2 + Acyl-carrier protein (R10115, EC 2.3.1.179). Catalysed by 3-oxoacyl-[acyl-carrier-protein] synthase II: BOUR_00827.
Step 3: 3-Ketoglutaryl-[acp] methyl ester => 3-Hydroxyglutaryl-[acp] methyl ester. 3-Ketoglutaryl-[acp] methyl ester + NADPH + H+ <=> 3-Hydroxyglutaryl-[acp] methyl ester + NADP+ (R10116, EC 1.1.1.100). Catalysed by 3-oxoacyl-[acyl-carrier protein] reductase: BOUR_00249.
Step 4: 3-Hydroxyglutaryl-[acp] methyl ester => Enoylglutaryl-[acp] methyl ester. 3-Hydroxyglutaryl-[acp] methyl ester <=> Enoylglutaryl-[acp] methyl ester + H2O (R10117, EC 4.2.1.59). Catalysed by 3-hydroxyacyl-[acyl-carrier-protein] dehydratase: BOUR_00568.
Step 5: Enoylglutaryl-[acp] methyl ester => Glutaryl-[acp] methyl ester. Enoylglutaryl-[acp] methyl ester + NADPH + H+ <=> Glutaryl-[acp] methyl ester + NADP+ (R10118, EC 1.3.1.10). Catalysed by enoyl-[acyl-carrier protein] reductase I: BOUR_00106.
Step 6: Glutaryl-[acp] methyl ester => 3-Ketopimeloyl-[acp] methyl ester. Glutaryl-[acp] methyl ester + Malonyl-[acyl-carrier protein] <=> 3-Ketopimeloyl-[acp] methyl ester + CO2 + Acyl-carrier protein (R10119, EC 2.3.1.179). Catalysed by 3-oxoacyl-[acyl-carrier-protein] synthase II: BOUR_00827.
Step 7: 3-Ketopimeloyl-[acp] methyl ester => 3-Hydroxypimeloyl-[acp] methyl ester. 3-Ketopimeloyl-[acp] methyl ester + NADPH + H+ <=> 3-Hydroxypimeloyl-[acp] methyl ester + NADP+ (R10120, EC 1.1.1.100). Catalysed by 3-oxoacyl-[acyl-carrier protein] reductase: BOUR_00249.
Step 8: 3-Hydroxypimeloyl-[acp] methyl ester => Enoylpimeloyl-[acp] methyl ester. 3-Hydroxypimeloyl-[acp] methyl ester <=> Enoylpimeloyl-[acp] methyl ester + H2O (R10121, EC 4.2.1.59). Catalysed by 3-hydroxyacyl-[acyl-carrier-protein] dehydratase: BOUR_00568.
Step 9: Enoylpimeloyl-[acp] methyl ester => Pimeloyl-[acyl-carrier protein] methyl ester. Enoylpimeloyl-[acp] methyl ester + NADPH + H+ <=> Pimeloyl-[acyl-carrier protein] methyl ester + NADP+ (R10122, EC 1.3.1.10). Catalysed by enoyl-[acyl-carrier protein] reductase I: BOUR_00106.
Step 10: Pimeloyl-[acyl-carrier protein] methyl ester => Pimeloyl-[acyl-carrier protein]. Reaction R09725. No gene is listed for this step.

Further reactions
Pimeloyl-[acyl-carrier protein] => 8-Amino-7-oxononanoate. Pimeloyl-[acyl-carrier protein] + L-Alanine <=> 8-Amino-7-oxononanoate + Acyl-carrier protein + CO2 (R10124, EC 2.3.1.47). Catalysed by 8-amino-7-oxononanoate synthase: BOUR_00834.
Pimeloyl-CoA => 8-Amino-7-oxononanoate. Pimeloyl-CoA + L-Alanine <=> 8-Amino-7-oxononanoate + CoA + CO2 (R03210, EC 2.3.1.47). Catalysed by 8-amino-7-oxononanoate synthase: BOUR_00834.
Biotin => Biotinyl-5'-AMP. ATP + Biotin <=> Diphosphate + Biotinyl-5'-AMP (R01074, EC 6.3.4.15). Catalysed by BirA family transcriptional regulator, biotin operon repressor / biotin---[acetyl-CoA-carboxylase] ligase: BOUR_00774.
Biotinyl-5'-AMP => Holo-[carboxylase]. Biotinyl-5'-AMP + Apo-[carboxylase] <=> AMP + Holo-[carboxylase] (R05145, EC 6.3.4.15). Catalysed by BirA family transcriptional regulator, biotin operon repressor / biotin---[acetyl-CoA-carboxylase] ligase: BOUR_00774.
